One subsystem of BiGG (Jingyi-Cai/OptME), a genome-scale metabolic model of an organism or community that the file does not name: 30 reactions.
The model file names no subsystems; reactions are grouped by the subsystem or pathway that their identifiers have in BiGG, VMH, KEGG or MetaCyc, so a group may be only a fragment of its pathway.

1. PPAP 18 2 20 4
   H2O + Pa hs 18 2 20 4 => Dag hs 18 2 20 4 + Phosphate  (cytosol)

2. DAGK hs 18 2 20 4
   ADP + H+ + Pa hs 18 2 20 4 <=> ATP + Dag hs 18 2 20 4  (cytosol)

3. DAGK hs 18 1 20 4
   ADP + H+ + Pa hs 18 1 20 4 <=> ATP + Dag hs 18 1 20 4  (cytosol)

4. PPAP 18 1 20 4
   H2O + Pa hs 18 1 20 4 => Dag hs 18 1 20 4 + Phosphate  (cytosol)

5. Diacylglycerol phosphate kinase (homo sapiens, C18:1,C18:2)
   ADP + H+ + Phosphatidic acid (homo sapiens, C18:1, C18:2) <=> ATP + Diacylglycerol (homo sapiens, C18:1, C18:2)  (cytosol)

6. Phosphatidic acid phosphatase (C18:1,C18:2)
   H2O + Phosphatidic acid (homo sapiens, C18:1, C18:2) => Diacylglycerol (homo sapiens, C18:1, C18:2) + Phosphate  (cytosol)

7. Phosphatidic acid phosphatase (C18:1,C18:1)
   H2O + Phosphatidic acid (homo sapiens, C18:1, C18:1) => Diacylglycerol (homo sapiens, C18:1, C18:1) + Phosphate  (cytosol)

8. Diacylglycerol phosphate kinase (homo sapiens, C18:1,C18:1)
   ADP + H+ + Phosphatidic acid (homo sapiens, C18:1, C18:1) <=> ATP + Diacylglycerol (homo sapiens, C18:1, C18:1)  (cytosol)

9. DAGK hs 18 0 20 4
   ADP + H+ + Phosphatidic acid (homo sapiens, C18:0, C20:4) cytosol <=> ATP + Diacylglycerol (homo sapiens, C18:0, C20:4) cytosol  (cytosol)

10. DAGK hs 18 0 18 1
   ADP + H+ + Pa hs 18 0 18 1 <=> ATP + Dag hs 18 0 18 1  (cytosol)

11. Diacylglycerol phosphate kinase (homo sapiens, C16:0, C18:2)
   ADP + H+ + Phosphatidic acid (homo sapiens, C16:0, C18:2) <=> ATP + Diacylglycerol (homo sapiens, C16:0, C18:2)  (cytosol)

12. Phosphatidic acid phosphatase (C16:0, C18:2)
   H2O + Phosphatidic acid (homo sapiens, C16:0, C18:2) => Diacylglycerol (homo sapiens, C16:0, C18:2) + Phosphate  (cytosol)

13. Diacylglycerol phosphate kinase (homo sapiens, C16:0, C18:1)
   ADP + H+ + Phosphatidic acid (homo sapiens, C16:0, C18:1) <=> ATP + Diacylglycerol (homo sapiens, C16:0, C18:1) cytosol  (cytosol)

14. Phosphatidic acid phosphatase (C16:0, C18:1)
   H2O + Phosphatidic acid (homo sapiens, C16:0, C18:1) => Diacylglycerol (homo sapiens, C16:0, C18:1) cytosol + Phosphate  (cytosol)

15. DAGK hs 20 4 20 4
   ADP + H+ + Pa hs 20 4 20 4 <=> ATP + Dag hs 20 4 20 4  (cytosol)

16. DAGK hs 18 2 18 2
   ADP + H+ + Pa hs 18 2 18 2 <=> ATP + Dag hs 18 2 18 2  (cytosol)

17. PPAP 18 2 18 2
   H2O + Pa hs 18 2 18 2 => Dag hs 18 2 18 2 + Phosphate  (cytosol)

18. PPAP 18 0 20 4
   H2O + Phosphatidic acid (homo sapiens, C18:0, C20:4) cytosol => Diacylglycerol (homo sapiens, C18:0, C20:4) cytosol + Phosphate  (cytosol)

19. DAGK hs 18 0 18 2
   ADP + H+ + Pa hs 18 0 18 2 <=> ATP + Dag hs 18 0 18 2  (cytosol)

20. PPAP 18 0 18 2
   H2O + Pa hs 18 0 18 2 => Dag hs 18 0 18 2 + Phosphate  (cytosol)

21. PPAP 18 0 18 1
   H2O + Pa hs 18 0 18 1 => Dag hs 18 0 18 1 + Phosphate  (cytosol)

22. DAGK hs 18 0 18 0
   ADP + H+ + Pa hs 18 0 18 0 <=> ATP + Dag hs 18 0 18 0  (cytosol)

23. PPAP 18 0 18 0
   H2O + Pa hs 18 0 18 0 => Dag hs 18 0 18 0 + Phosphate  (cytosol)

24. DAGK hs 16 0 20 4
   ADP + H+ + Pa hs 16 0 20 4 <=> ATP + Dag hs 16 0 20 4  (cytosol)

25. PPAP 16 0 20 4
   H2O + Pa hs 16 0 20 4 => Dag hs 16 0 20 4 + Phosphate  (cytosol)

26. PPAP 20 4 20 4
   H2O + Pa hs 20 4 20 4 => Dag hs 20 4 20 4 + Phosphate  (cytosol)

27. DAGK hs 16 0 18 0
   ADP + H+ + Pa hs 16 0 18 0 <=> ATP + Diacylglycerol (homo sapiens, C16:0, C18:0) cytosol  (cytosol)

28. PPAP 16 0 18 0
   H2O + Pa hs 16 0 18 0 => Diacylglycerol (homo sapiens, C16:0, C18:0) cytosol + Phosphate  (cytosol)

29. Diacylglycerol phosphate kinase (homo sapiens, C16:0, C16:0)
   ADP + H+ + Phosphatidic acid (homo sapiens, C16:0, C16:0) <=> ATP + Diacylglycerol (homo sapiens, C16:0, C16:0)  (cytosol)

30. Phosphatidic acid phosphatase (C16:0, C16:0)
   H2O + Phosphatidic acid (homo sapiens, C16:0, C16:0) => Diacylglycerol (homo sapiens, C16:0, C16:0) + Phosphate  (cytosol)

Subsystem: Expanded DAG metabolism